putrescine degradation III in an organism or community that the file does not name
Subsystem of metaCyc (sthiele/pyasp), a genome-scale metabolic model of an organism or community that the file does not name. It holds 4 reactions.
The model file names no subsystems; reactions are grouped by the subsystem or pathway that their identifiers have in BiGG, VMH, KEGG or MetaCyc, so a group may be only a fragment of its pathway.

reaction | equation | compartment | EC | gene rule | PMID
Acetyl-CoA:alkane-alpha,omega-diamine N-acetyltransferase | putrescine: C4H14N2 + acetyl-CoA: C23H34N7O17P3S <=> 2 H+: H + N-acetylputrescine: C6H14N2O + coenzyme A: C21H32N7O16P3S | CCO-CYTOSOL | - | - | -
N-Acetylputrescine:oxygen | N-acetylputrescine: C6H14N2O + H2O: H2O + oxygen: O2 <=> 4-acetamidobutanal: C6H11NO2 + ammonia: H3N + hydrogen peroxide: H2O2 | CCO-CYTOSOL | - | - | -
N4-Acetylaminobutanal:NAD+ oxidoreductase | 4-acetamidobutanal: C6H11NO2 + H2O: H2O + NAD+: C21H26N7O14P2 <=> N-acetyl-4-aminobutyrate: C6H10NO3 + NADH: C21H27N7O14P2 + 2 H+: H | CCO-CYTOSOL | - | - | -
4-acetamidobutyrate deacetylase | N-acetyl-4-aminobutyrate: C6H10NO3 + H2O: H2O <=> 4-aminobutyrate: C4H9NO2 + acetate: C2H3O2 | CCO-CYTOSOL | - | - | -